Oxidative Phosphorylation in an organism or community that the file does not name
Subsystem of iECB_1328 (pascalaldo/bigg_models_data), a genome-scale metabolic model of an organism or community that the file does not name. It holds 43 reactions and 81 genes.
The model file names no subsystems; reactions are grouped by the subsystem or pathway that their identifiers have in BiGG, VMH, KEGG or MetaCyc, so a group may be only a fragment of its pathway.

- ADP [cytosol] + 4 H+ [periplasm] + Phosphate [cytosol] <=> ATP [cytosol] + H2O [cytosol] + 3 H+ [cytosol]. ATP synthase (four protons for one ATP) (periplasm) (EC 3.6.3.14), encoded by ((ECB_03620 and ECB_03621 and ECB_03622) and (ECB_03615 and ECB_03616 and ECB_03617 and ECB_03618 and ECB_03619) and ECB_03623) or ((ECB_03620 and ECB_03621 and ECB_03622) and (ECB_03615 and ECB_03616 and ECB_03617 and ECB_03618 and ECB_03619)).
- ATP + Coenzyme A + L-Carnitine => ADP + L-Carnitinyl-CoA + Phosphate in the cytosol. Carnitine-CoA Ligase, encoded by ECB_00041.
- L-Carnitinyl-CoA <=> D-carnitinyl-CoA in the cytosol. carnitine-CoA racemase (EC 5.1.1), encoded by ECB_00040.
- L-Carnitinyl-CoA <=> crotonobetainyl-CoA + H2O in the cytosol. Carnityl-CoA dehydratse (EC 4.2.1.149), encoded by ECB_00040.
- ATP + Coenzyme A + D-Carnitine => ADP + D-carnitinyl-CoA + Phosphate in the cytosol. D-Carnitine-CoA Ligase, encoded by ECB_00041.
- ATP + Coenzyme A + crotonobetaine => ADP + crotonobetainyl-CoA + Phosphate in the cytosol. Crotonobetaine-CoA Ligase, encoded by ECB_00041.
- 2 H+ [cytosol] + 0.5 O2 [cytosol] + Ubiquinol-8 [cytosol] => H2O [cytosol] + 2 H+ [periplasm] + Ubiquinone-8 [cytosol]. cytochrome oxidase bd (ubiquinol-8: 2 protons) (periplasm), encoded by (ECB_00981 and ECB_00982) or (ECB_00692 and ECB_00693).
- 4 H+ [cytosol] + 0.5 O2 [cytosol] + Ubiquinol-8 [cytosol] => H2O [cytosol] + 4 H+ [periplasm] + Ubiquinone-8 [cytosol]. cytochrome oxidase bo3 (ubiquinol-8: 4 protons) (periplasm), encoded by ECB_00380 and ECB_00381 and ECB_00382 and ECB_00383.
- Formate [periplasm] + 2 H+ [cytosol] + Ubiquinone-8 [cytosol] => CO2 [periplasm] + H+ [periplasm] + Ubiquinol-8 [cytosol]. formate dehydrogenase (quinone-8) (periplasm), encoded by (ECB_03777 and ECB_03778 and ECB_01432) or (ECB_01432 and ECB_01433 and ECB_01434).
- Glycerol 3-phosphate + Ubiquinone-8 => Dihydroxyacetone phosphate + Ubiquinol-8 in the cytosol. glycerol-3-phosphate dehydrogenase (ubiquinone-8), encoded by (ECB_02167 and ECB_02168 and ECB_02169) or ECB_03277.
- D-Glucose [periplasm] + H2O [periplasm] + Ubiquinone-8 [cytosol] => D-Gluconate [periplasm] + H+ [periplasm] + Ubiquinol-8 [cytosol]. Glucose dehydrogenase (ubiquinone-8 as acceptor) (periplasm), encoded by ECB_00123 or ECB_00804.
- H2 [cytosol] + 2 H+ [cytosol] + Ubiquinone-8 [cytosol] => 2 H+ [periplasm] + Ubiquinol-8 [cytosol]. hydrogenase (ubiquinone-8: 2 protons) (periplasm), encoded by (ECB_00975 and ECB_00976 and ECB_00977) or (ECB_02569 and ECB_02570 and ECB_02379 and ECB_02572 and ECB_02573 and ECB_02574).
- D-Lactate + Ubiquinone-8 => Pyruvate + Ubiquinol-8 in the cytosol. D-lactate dehydrogenase, encoded by ECB_02063.
- H2O + Pyruvate + Ubiquinone-8 => Acetate + CO2 + Ubiquinol-8 in the cytosol. pyruvate oxidase, encoded by ECB_00876.
- 4 H+ [cytosol] + Nicotinamide adenine dinucleotide - reduced [cytosol] + Ubiquinone-8 [cytosol] => 3 H+ [periplasm] + Nicotinamide adenine dinucleotide [cytosol] + Ubiquinol-8 [cytosol]. NADH dehydrogenase (ubiquinone-8 & 3 protons) (periplasm) (EC 1.6.5.3), encoded by ECB_02201 and ECB_02202 and ECB_02203 and ECB_02204 and ECB_02205 and ECB_02206 and ECB_02207 and ECB_02208 and ECB_02209 and ECB_02210 and ECB_02211 and ECB_02212 and ECB_02213.
- H+ + Nicotinamide adenine dinucleotide - reduced + Ubiquinone-8 => Nicotinamide adenine dinucleotide + Ubiquinol-8 in the cytosol. NADH dehydrogenase (ubiquinone-8 ), encoded by ECB_01105.
- H+ + Nicotinamide adenine dinucleotide phosphate - reduced + Ubiquinone-8 => Nicotinamide adenine dinucleotide phosphate + Ubiquinol-8 in the cytosol. NADPH Quinone Reductase (Ubiquinone-8), encoded by ECB_02900.
- Nicotinamide adenine dinucleotide + Nicotinamide adenine dinucleotide phosphate - reduced => Nicotinamide adenine dinucleotide - reduced + Nicotinamide adenine dinucleotide phosphate in the cytosol. NAD transhydrogenase (EC 1.6.1.1, 1.6.1.2, 1.6.1.3), encoded by ECB_03847 or (ECB_01571 and ECB_01572).
- 2 H+ [cytosol] + Nitrate [cytosol] + Ubiquinol-8 [cytosol] => H2O [cytosol] + 2 H+ [periplasm] + Nitrite [cytosol] + Ubiquinone-8 [cytosol]. Nitrate reductase (Ubiquinol-8) (periplasm), encoded by (ECB_01423 and ECB_01424 and ECB_01203 and ECB_01202) or (ECB_01202 and ECB_01203 and ECB_01204 and ECB_01205).
- 5 H+ + 3 Nicotinamide adenine dinucleotide - reduced + Nitrite => 2 H2O + 3 Nicotinamide adenine dinucleotide + Ammonium in the cytosol. nitrite Reductase (NADH) (EC 1.7.1.15, 1.7.1.4), encoded by ECB_03216 and ECB_03217.
- 2 O2 + Ubiquinol-8 => 2 H+ + 2 Superoxide anion + Ubiquinone-8 in the cytosol. quinol monooxygenase (Ubiquinol-8), encoded by ECB_02901.
- Ubiquinone-8 + Succinate => Fumarate + Ubiquinol-8 in the cytosol. succinate dehydrogenase (irreversible), encoded by ECB_00681 and ECB_00682 and ECB_00683 and ECB_00684.
- 2 H+ [periplasm] + Nicotinamide adenine dinucleotide - reduced [cytosol] + Nicotinamide adenine dinucleotide phosphate [cytosol] => 2 H+ [cytosol] + Nicotinamide adenine dinucleotide [cytosol] + Nicotinamide adenine dinucleotide phosphate - reduced [cytosol]. NAD(P) transhydrogenase (periplasm) (EC 1.6.1.1), encoded by ECB_01571 and ECB_01572.
- H+ + Nicotinamide adenine dinucleotide phosphate - reduced + Oxidized thioredoxin => Nicotinamide adenine dinucleotide phosphate + Reduced thioredoxin in the cytosol. thioredoxin reductase (NADPH) (EC 1.6.4.5, 1.8.1.9), encoded by (ECB_03659 and ECB_00892) or (ECB_00892 and ECB_02476).
- 2 H+ [cytosol] + Menaquinol 8 [cytosol] + 0.5 O2 [cytosol] => H2O [cytosol] + 2 H+ [periplasm] + Menaquinone 8 [cytosol]. cytochrome oxidase bd (menaquinol-8: 2 protons) (periplasm), encoded by ECB_00981 and ECB_00982.
- Formate [periplasm] + 2 H+ [cytosol] + Menaquinone 8 [cytosol] => CO2 [periplasm] + H+ [periplasm] + Menaquinol 8 [cytosol]. Formate Dehydrogenase (menaquinone-8) (periplasm), encoded by (ECB_01432 and ECB_01433 and ECB_01434) or (ECB_03777 and ECB_03778 and ECB_01432).
- Dimethyl sulfoxide + Menaquinol 8 => Dimethyl sulfide + H2O + Menaquinone 8 in the cytosol. Dimethyl sulfoxide reductase (Menaquinol 8), encoded by ECB_01556 and ECB_01557 and ECB_01558 and ECB_01559.
- Glycerol 3-phosphate + Menaquinone 8 => Dihydroxyacetone phosphate + Menaquinol 8 in the cytosol. glycerol-3-phosphate dehydrogenase (menaquinone-8), encoded by ECB_02167 and ECB_02168 and ECB_02169.
- 2 H+ [cytosol] + Menaquinol 8 [cytosol] + Nitrate [cytosol] => H2O [cytosol] + 2 H+ [periplasm] + Menaquinone 8 [cytosol] + Nitrite [cytosol]. Nitrate reductase (Menaquinol-8) (periplasm), encoded by (ECB_01423 and ECB_01424 and ECB_01203 and ECB_01202) or (ECB_01202 and ECB_01203 and ECB_01204 and ECB_01205).
- H2 [cytosol] + 2 H+ [cytosol] + Menaquinone 8 [cytosol] => 2 H+ [periplasm] + Menaquinol 8 [cytosol]. Hydrogenase (menaquinone8: 2 protons) (periplasm), encoded by ECB_00975 and ECB_00976 and ECB_00977.
- Menaquinol 8 + 2 O2 => 2 H+ + Menaquinone 8 + 2 Superoxide anion in the cytosol. quinol monooxygenase (menaquinol 8), encoded by ECB_02901.
- H+ + Menaquinone 8 + Nicotinamide adenine dinucleotide - reduced => Menaquinol 8 + Nicotinamide adenine dinucleotide in the cytosol. NADH dehydrogenase (menaquinone-8 & 0 protons), encoded by ECB_01105.
- H+ + Menaquinol 8 + Trimethylamine N-oxide => H2O + Menaquinone 8 + trimethylamine in the cytosol. Trimethylamine N-oxide reductase (menaquinol 8), encoded by ECB_01556 and ECB_01557 and ECB_01558 and ECB_01559.
- 4 H+ [cytosol] + Menaquinone 8 [cytosol] + Nicotinamide adenine dinucleotide - reduced [cytosol] => 3 H+ [periplasm] + Menaquinol 8 [cytosol] + Nicotinamide adenine dinucleotide [cytosol]. NADH dehydrogenase (menaquinone-8 & 3 protons) (periplasm) (EC 1.6.5.3), encoded by ECB_02201 and ECB_02202 and ECB_02203 and ECB_02204 and ECB_02205 and ECB_02206 and ECB_02207 and ECB_02208 and ECB_02209 and ECB_02210 and ECB_02211 and ECB_02212 and ECB_02213.
- H+ [periplasm] + Menaquinol 8 [cytosol] + Trimethylamine N-oxide [periplasm] => H2O [periplasm] + Menaquinone 8 [cytosol] + trimethylamine [periplasm]. Trimethylamine N-oxide reductase (menaquinol 8) (periplasm), encoded by ECB_00999 and ECB_01000.
- H+ + Menaquinone 8 + Nicotinamide adenine dinucleotide phosphate - reduced => Menaquinol 8 + Nicotinamide adenine dinucleotide phosphate in the cytosol. NADPH Quinone Reductase (Menaquinone-8), encoded by ECB_02900.
- Dimethyl sulfoxide [periplasm] + Menaquinol 8 [cytosol] => Dimethyl sulfide [periplasm] + H2O [periplasm] + Menaquinone 8 [cytosol]. Dimethyl sulfoxide reductase (Menaquinol 8) (periplasm), no gene assigned.
- 2-Demethylmenaquinone 8 + Glycerol 3-phosphate => 2-Demethylmenaquinol 8 + Dihydroxyacetone phosphate in the cytosol. glycerol-3-phosphate dehydrogenase (demethylmenaquinone-8) (EC 1.1.99.5), encoded by ECB_02167 and ECB_02168 and ECB_02169.
- 2-Demethylmenaquinol 8 [cytosol] + H+ [periplasm] + Trimethylamine N-oxide [periplasm] => 2-Demethylmenaquinone 8 [cytosol] + H2O [periplasm] + trimethylamine [periplasm]. Trimethylamine N-oxide reductase (demethylmenaquinol 8) (periplasm), encoded by ECB_00999 and ECB_01000.
- 2-Demethylmenaquinone 8 [cytosol] + H2 [cytosol] + 2 H+ [cytosol] => 2-Demethylmenaquinol 8 [cytosol] + 2 H+ [periplasm]. Hydrogenase (Demethylmenaquinone-8: 2 protons) (periplasm) (EC 1.18.99.1), encoded by ECB_00975 and ECB_00976 and ECB_00977.
- 2-Demethylmenaquinone 8 [cytosol] + 4 H+ [cytosol] + Nicotinamide adenine dinucleotide - reduced [cytosol] => 2-Demethylmenaquinol 8 [cytosol] + 3 H+ [periplasm] + Nicotinamide adenine dinucleotide [cytosol]. NADH dehydrogenase (demethylmenaquinone-8 & 3 protons) (periplasm) (EC 1.6.5.3), encoded by ECB_02201 and ECB_02202 and ECB_02203 and ECB_02204 and ECB_02205 and ECB_02206 and ECB_02207 and ECB_02208 and ECB_02209 and ECB_02210 and ECB_02211 and ECB_02212 and ECB_02213.
- 2-Demethylmenaquinone 8 + H+ + Nicotinamide adenine dinucleotide - reduced => 2-Demethylmenaquinol 8 + Nicotinamide adenine dinucleotide in the cytosol. NADH dehydrogenase (demethylmenaquinone-8 & 0 protons), encoded by ECB_01105.
- 2-Demethylmenaquinone 8 + H+ + Nicotinamide adenine dinucleotide phosphate - reduced => 2-Demethylmenaquinol 8 + Nicotinamide adenine dinucleotide phosphate in the cytosol. NADPH Quinone Reductase (2-Demethylmenaquinone-8), encoded by ECB_02900.